Redox cofactors in Arabidopsis thaliana
Subsystem of ArabidopsisCoreModel (emilpaulitz/PCM), a genome-scale metabolic model of Arabidopsis thaliana. It holds 3 reactions and 2 genes.

1. Alternative NAD(P)H-ubiquinone oxidoreductase C1 (NDC1_1_h), EC 1.6.5.9
   H+ + NADH + Plastoquinone-9 => NAD+ + Plastoquinol-9  (chloroplast)
   Genes: NDC1

2. Alternative NAD(P)H-ubiquinone oxidoreductase C1 (AOX4_h), EC 1.10.3.11
   O2 + 2 Plastoquinol-9 => 2 H2O + 2 Plastoquinone-9  (chloroplast)
   Genes: IM

3. Alternative NAD(P)H-ubiquinone oxidoreductase C1 (NDC1_2_h), EC 1.6.5.9
   H+ + NADPH + Plastoquinone-9 => NADP+ + Plastoquinol-9  (chloroplast)
   Genes: NDC1